Tetrahydromonapterin Biosynthesis (SMP0490852)

Organism: Escherichia coli (strain MS 21-1)
Category: Metabolite Pathway / Metabolic
Propagated by homology from SMP0002057

Description
This pathway demonstrates the biosynthesis of tetrahydromonapterin in E.coli. However, it is still unclear about biological role of tetrahydromonapterin. GTP cyclohydrolase 1 generates formic acid and 7,8-dihydroneopterin 3'-triphosphate with cofactor GTP and water. 7,8-dihydroneopterin 3'-triphosphate is converted to dihydromonapterin-triphosphate by d-erythro-7,8-dihydroneopterin triphosphate epimerase (folX). Later, dihydromonapterin-triphosphate is hydroxylated to dihydromethysticin, and eventually form tetrahydromonapterin via dihydromonapterin reductase (folM) with cofactor NADPH.

References
PMID 1665332, PMID 8304099, PMID 9278503, PMID 9006053, PMID 9182560, PMID 9205837, PMID 9097039, PMID 16738553